One subsystem of 762948.4 (emmamglass/ProbioticsAndWomensHealth), a genome-scale metabolic model of Rothia dentocariosa ATCC 17931: 29 reactions and 42 genes.
The model file names no subsystems; reactions are grouped by the subsystem or pathway that their identifiers have in BiGG, VMH, KEGG or MetaCyc, so a group may be only a fragment of its pathway.
Gene identifiers with a prefix, such as lfu:HR49_11570, appear to be sequence matches in KEGG and can belong to other species.

- Ethanol + NAD <=> Acetaldehyde + NADH + H+ in the cytosol. ALCOHOL-DEHYDROG-RXN (EC 1.1.1.1, 1.1.1.71), encoded by lfu:HR49_11570 or blo:BL1090 or rdn:HMPREF0733_11029 or reh:H16_B1699 or efq:DR75_2149 or std:SPPN_10495.
- H2O + NAD + Acetaldehyde <=> NADH + Acetate + 2 H+ in the cytosol. Aldehyde Dehydrogenase, Putative (Aldh) (EC 1.2.1.3, 1.2.1.5), encoded by rdn:HMPREF0733_11439.
- ATP + CoA + Acetate => PPi + AMP + Acetyl-CoA + H+ in the cytosol. Acetyl-Coa Synthetase (EC 6.2.1.1), encoded by rdn:HMPREF0733_11149.
- Acetyl-CoA + Dihydrolipoamide <=> CoA + S-Acetyldihydrolipoamide in the cytosol. DIHYDLIPACETRANS-RXN (EC 2.3.1.12), encoded by rdn:HMPREF0733_10623 or mpt:Mpe_A1600 or rdn:HMPREF0733_10603.
- Lipoamide + 2-Hydroxyethyl-ThPP <=> TPP + S-Acetyldihydrolipoamide in the cytosol. 2-(alpha-Hydroxyethyl)thiamine diphosphate:lipoamide (EC 1.2.4.1), encoded by rdn:HMPREF0733_10624 or rdn:HMPREF0733_10605 or rdn:HMPREF0733_12159 or rdn:HMPREF0733_10625 or rdn:HMPREF0733_10604.
- Pyruvate + TPP + H+ => 2-Hydroxyethyl-ThPP + CO2 in the cytosol. pyruvate dehydrogenase E1 component alpha subunit (EC 1.2.4.1, 2.2.1.6, 4.1.1.1), encoded by rdn:HMPREF0733_10624 or rdn:HMPREF0733_10605 or rdn:HMPREF0733_12159 or rdn:HMPREF0733_10625 or rdn:HMPREF0733_12200 or rdn:HMPREF0733_10604 or rdn:HMPREF0733_12199.
- 3-Phosphoglycerate <=> 2-Phospho-D-glycerate in the cytosol. 2-Phospho-D-glycerate 2,3-phosphomutase (EC 5.4.2.1, 5.4.2.11, 5.4.2.12), encoded by rdn:HMPREF0733_11263 or cmh:VO01_07790 or mamo:A6B35_04010 or pses:PSCI_4688.
- 2-Phospho-D-glycerate <=> H2O + Phosphoenolpyruvate in the cytosol. 14-3-2-protein (EC 4.2.1.11), encoded by rdn:HMPREF0733_11367.
- ADP + Phosphoenolpyruvate + H+ <=> ATP + Pyruvate in the cytosol. ATP:pyruvate 2-O-phosphotransferase (EC 2.7.1.40), encoded by rdn:HMPREF0733_11827.
- NAD + L-Lactate <=> NADH + Pyruvate + H+ in the cytosol. (S)-Lactate:NAD+ oxidoreductase (EC 1.1.1.27), encoded by rdn:HMPREF0733_11916.
- Oxaloacetate + GTP <=> CO2 + GDP + Phosphoenolpyruvate in the cytosol. Gtp:Oxaloacetate Carboxy-Lyase (Adding Gtp;Phosphoenolpyruvate-Forming) (EC 4.1.1.32), encoded by rdn:HMPREF0733_11249.
- Dihydrolipoamide-E + NAD <=> Enzyme N6-(lipoyl)lysine + NADH + H+ in the cytosol. Enzyme N6-(Dihydrolipoyl)Lysine:Nad+ Oxidoreductase; Dihydrolipoyl Dehydrogenase (EC 1.8.1.4), encoded by cthm:CFE_2278 or mac:MA_1652 or rdn:HMPREF0733_10005.
- Salicin + Protein N-pros-phosphohistidine <=> Salicin-6P + Protein histidine in the cytosol. Protein-N(pai)-phosphohistidine:sugar N(pai)-phosphotransferase (EC 2.7.1.69), encoded by rdn:HMPREF0733_10792.
- Salicin-6P + H2O <=> Saligenin + beta-D-Glucose 6-phosphate in the cytosol. Salicin 6-phosphate glucohydrolase (EC 3.2.1.86), encoded by rdn:HMPREF0733_12043.
- Arbutin-6P + H2O <=> Quinol + beta-D-Glucose 6-phosphate in the cytosol. Arbutin 6-phosphate glucohydrolase (EC 3.2.1.86), encoded by rdn:HMPREF0733_12043.
- D-glucose-6-phosphate <=> beta-D-Glucose 6-phosphate in the cytosol. Glucose-6-Phosphate Isomerase (EC 5.1.3.15, 5.3.1.9), encoded by rdn:HMPREF0733_10146.
- beta-D-Glucose 6-phosphate <=> D-fructose-6-phosphate in the cytosol. Glucose-6-Phosphate Isomerase (EC 5.3.1.9), encoded by rdn:HMPREF0733_10146.
- Protein N-pros-phosphohistidine + ALPHA-D-GLUCOSE <=> Protein histidine + 6-O-phosphonato-alpha-D-glucopyranose in the cytosol. Protein-N(pai)-phosphohistidine:sugar N(pai)-phosphotransferase (EC 2.7.1.69), encoded by rdn:HMPREF0733_10792.
- Ursin + Protein N-pros-phosphohistidine <=> Arbutin-6P + Protein histidine in the cytosol. Protein-N(pai)-phosphohistidine:sugar N(pai)-phosphotransferase (EC 2.7.1.69), encoded by rdn:HMPREF0733_10792.
- 6-O-phosphonato-alpha-D-glucopyranose <=> 6-O-phosphonato-beta-D-fructofuranose in the cytosol. RXN-6182 (EC 5.3.1.9), encoded by rdn:HMPREF0733_10146.
- 1,6-di-O-phosphonato-beta-D-fructofuranose + H2O <=> Phosphate + 6-O-phosphonato-beta-D-fructofuranose in the cytosol. D-fructose 1,6-diphosphatase (EC 3.1.3.11), encoded by rdn:HMPREF0733_11393.
- ATP + 6-O-phosphonato-beta-D-fructofuranose <=> ADP + H+ + 1,6-di-O-phosphonato-beta-D-fructofuranose in the cytosol. 6-phosphofructokinase (EC 2.7.1.11), encoded by rdn:HMPREF0733_10351.
- 1,6-di-O-phosphonato-beta-D-fructofuranose <=> Glycerone-phosphate + Glyceraldehyde3-phosphate in the cytosol. 1,6-Diphosphofructose aldolase (EC 4.1.2.13), encoded by rdn:HMPREF0733_10798.
- Glyceraldehyde3-phosphate <=> Glycerone-phosphate in the cytosol. Triosephosphate Isomerase (EC 5.3.1.1), encoded by rdn:HMPREF0733_11873 or pdl:Pyrde_0049.
- NAD + Phosphate + Glyceraldehyde3-phosphate <=> 1,3-Bisphospho-D-glycerate + NADH + H+ in the cytosol. 3-phosphoglyceraldehyde dehydrogenase (EC 1.2.1.12, 1.2.1.59), encoded by rdn:HMPREF0733_11870 or rdn:HMPREF0733_10822.
- ATP + 3-Phosphoglycerate <=> ADP + 1,3-Bisphospho-D-glycerate in the cytosol. 3-PGK (EC 2.7.2.3), encoded by rdn:HMPREF0733_11871.
- Glucose-1-phosphate <=> D-glucose-6-phosphate in the cytosol. Phosphoglucomutase (EC 5.4.2.2, 5.4.2.5), encoded by stur:STURON_00823.
- H2O + Glucose-1-phosphate => Phosphate + ALPHA-D-GLUCOSE in the cytosol. Alpha-D-Glucose-1-Phosphate Phosphohydrolase (EC 3.1.3.10), encoded by nal:B005_0907.
- Oxaloacetate + ITP => CO2 + Phosphoenolpyruvate + IDP in the cytosol. Itp:Oxaloacetate Carboxy-Lyase (Adding Itp; Phosphoenolpyruvate-Forming) (EC 4.1.1.32), encoded by rdn:HMPREF0733_11249.

Subsystem: Glycolysis / Gluconeogenesis